Model Exported from COBRA Toolbox (emilpaulitz/PCM), a genome-scale metabolic model of Arabidopsis thaliana: subsystems with one or two reactions (part 2 of 2)

Redox cofactors
1. Alternative NAD(P)H-ubiquinone oxidoreductase C1, EC 1.10.3.11
   O2, oxygen + 2 Plastoquinol-9 -> 2 H2O, water + 2 Plastoquinone-9  (chloroplast)

MetaCyc:alpha-carotene biosynthesis
1. carotenoid beta-end group lyase (decyclizing); 5.5.1.19
   delta-Carotene -> alpha-Carotene  (chloroplast)
   Genes: lcl_NC_052392.1_prot_XP_008811265.2_937 or lcl_NC_052392.1_prot_XP_038983633.1_1225

MetaCyc:lutein biosynthesis
1. carotenoid beta-end group lyase (decyclizing); 5.5.1.19
   delta-Carotene -> alpha-Carotene  (chloroplast)
   Genes: lcl_NC_052392.1_prot_XP_008811265.2_937 or lcl_NC_052392.1_prot_XP_038983633.1_1225

MetaCyc:L-asparagine biosynthesis I
1. L-aspartate:L-glutamine amido-ligase (AMP-forming), EC 6.3.5.4
   H2O, water + Adenosine 5-triphosphate + Aspartate + Glutamine -> Diphosphate, Pyrophosphate + Adenosine 5-monophosphate + Glutamate + H+, proton + L-Asparagine  (chloroplast)

MetaCyc:4-aminobenzoate biosynthesis I
1. chorismate:L-glutamine aminotransferase; 2.6.1.85
   Glutamine + H+, proton + Chorismate -> Glutamate + 4-Amino-4-deoxychorismate  (chloroplast)
   Genes: LOC103713144
2. 4-amino-4-deoxychorismate pyruvate-lyase; 4.1.3.38
   4-Amino-4-deoxychorismate -> Pyruvate + H+, proton + 4-Aminobenzoate; p-ABA  (chloroplast)
   Genes: (AT1G24807 [At1g24807] and ASA2 [At2g29690] and AT3G55870 [At3g55870] and lcl_NC_052397.1_prot_XP_008798395.1_301) or (lcl_NC_052397.1_prot_XP_008798395.1_301 and ASA2 [At2g29690] and AT3G55870 [At3g55870] and lcl_NC_052397.1_prot_XP_008798395.1_301) or (ASB1 [At1g25220] and ASA2 [At2g29690] and AT3G55870 [At3g55870] and lcl_NC_052397.1_prot_XP_008798395.1_301) or (AT1G24807 [At1g24807] and ASA2 [At2g29690] and ASA1 [At5g05730] and lcl_NC_052397.1_prot_XP_008798395.1_301) or (lcl_NC_052397.1_prot_XP_008798395.1_301 and ASA2 [At2g29690] and ASA1 [At5g05730] and lcl_NC_052397.1_prot_XP_008798395.1_301) or (ASB1 [At1g25220] and ASA2 [At2g29690] and ASA1 [At5g05730] and lcl_NC_052397.1_prot_XP_008798395.1_301)

MetaCyc:tetrahydrofolate biosynthesis II
1. chorismate:L-glutamine aminotransferase; 2.6.1.85
   Glutamine + H+, proton + Chorismate -> Glutamate + 4-Amino-4-deoxychorismate  (chloroplast)
   Genes: LOC103713144
2. 4-amino-4-deoxychorismate pyruvate-lyase; 4.1.3.38
   4-Amino-4-deoxychorismate -> Pyruvate + H+, proton + 4-Aminobenzoate; p-ABA  (chloroplast)
   Genes: (AT1G24807 [At1g24807] and ASA2 [At2g29690] and AT3G55870 [At3g55870] and lcl_NC_052397.1_prot_XP_008798395.1_301) or (lcl_NC_052397.1_prot_XP_008798395.1_301 and ASA2 [At2g29690] and AT3G55870 [At3g55870] and lcl_NC_052397.1_prot_XP_008798395.1_301) or (ASB1 [At1g25220] and ASA2 [At2g29690] and AT3G55870 [At3g55870] and lcl_NC_052397.1_prot_XP_008798395.1_301) or (AT1G24807 [At1g24807] and ASA2 [At2g29690] and ASA1 [At5g05730] and lcl_NC_052397.1_prot_XP_008798395.1_301) or (lcl_NC_052397.1_prot_XP_008798395.1_301 and ASA2 [At2g29690] and ASA1 [At5g05730] and lcl_NC_052397.1_prot_XP_008798395.1_301) or (ASB1 [At1g25220] and ASA2 [At2g29690] and ASA1 [At5g05730] and lcl_NC_052397.1_prot_XP_008798395.1_301)

MetaCyc:adenine and adenosine salvage II
1. AMP:diphosphate phospho-D-ribosyltransferase, EC 2.4.2.7
   Diphosphate, Pyrophosphate + Adenosine 5-monophosphate <-> 5-Phosphoribosyl 1-pyrophosphate + Adenine  (chloroplast)
   Genes: APT1 [At1g27450]

MetaCyc:S-methyl-5-thio-alpha-D-ribose 1-phosphate degradation I
1. 2-oxoglutaramate amidohydrolase, EC 3.5.1.111, 3.5.1.3
   H2O, water + 2-Oxoglutaramate -> Ammonia + alpha-Ketoglutarate, 2-Oxoglutarate + H+, proton  (chloroplast)
   Genes: AT5G12040 [At5g12040]
   Note: Imported from aragem model, gpr from Uniprot

MetaCyc:3-(4-hydroxyphenyl)pyruvate biosynthesis
1. L-tyrosine:2-oxoglutarate aminotransferase, EC 2.6.1.1, 2.6.1.9
   alpha-Ketoglutarate, 2-Oxoglutarate + H+, proton + L-Tyrosine <-> Glutamate + 3-(4-Hydroxyphenyl)pyruvate  (chloroplast)
   Genes: ASP5 [AT4G31990] or ASP3 [AT5G11520] or HISN6B [AT1G71920] or HPA1 [AT5G10330] or AAT [AT2G22250]

MetaCyc:L-tyrosine degradation I
1. L-tyrosine:2-oxoglutarate aminotransferase, EC 2.6.1.1, 2.6.1.9
   alpha-Ketoglutarate, 2-Oxoglutarate + H+, proton + L-Tyrosine <-> Glutamate + 3-(4-Hydroxyphenyl)pyruvate  (chloroplast)
   Genes: ASP5 [AT4G31990] or ASP3 [AT5G11520] or HISN6B [AT1G71920] or HPA1 [AT5G10330] or AAT [AT2G22250]
2. 4-hydroxyphenylpyruvate:oxygen oxidoreductase (hydroxylating,decarboxylating); 1.13.11.27
   O2, oxygen + 3-(4-Hydroxyphenyl)pyruvate -> CO2, carbon dioxide + Homogentisate  (chloroplast)
   Genes: PDS1 [AT1G06570]

MetaCyc:gamma-glutamyl cycle
1. L-cysteinylglycine dipeptidase, EC 3.4.11.1, 3.4.11.2, 3.4.11.23, 3.4.13.-
   H2O, water + Cys-Gly -> Glycine + Cysteine  (chloroplast)
   Genes: AT4G30910 [At4g30910] or LAP2 [At4g30920]
   Note: Imported from aragem model, gpr from Uniprot

MetaCyc:glutathione degradation
1. L-cysteinylglycine dipeptidase, EC 3.4.11.1, 3.4.11.2, 3.4.11.23, 3.4.13.-
   H2O, water + Cys-Gly -> Glycine + Cysteine  (chloroplast)
   Genes: AT4G30910 [At4g30910] or LAP2 [At4g30920]
   Note: Imported from aragem model, gpr from Uniprot

MetaCyc:pyrimidine salvage pathway
1. GTP:uridine 5'-phosphotransferase, EC 2.7.1.48
   Guanosine triphosphate + Uridine -> Guanosine diphosphate + H+, proton + Uridine 5-phosphate  (chloroplast)
   Genes: UKL2 [At3g27190] or UK/UPRT1 [At5g40870]
   Note: Imported from aragem model, gpr from Uniprot
2. UMP:diphosphate phospho-alpha-D-ribosyltransferase, EC 2.4.2.9
   Diphosphate, Pyrophosphate + Uridine 5-phosphate <-> Uracil + 5-Phosphoribosyl 1-pyrophosphate  (chloroplast)
   Genes: UPP [At3g53900]

MetaCyc:myo-inositol biosynthesis
1. 1D-myo-inositol-3-phosphate lyase (isomerizing), EC 5.5.1.4
   D-Glucose 6-phosphate -> 1D-myo-Inositol 3-phosphate  (chloroplast)
2. 1D-myo-inositol 3-phosphate phosphohydrolase, EC 3.1.3.25
   H2O, water + 1D-myo-Inositol 3-phosphate -> Orthophosphate + 2 H+, proton + myo-Inositol  (chloroplast)
   Genes: IMPL1 [At1g31190] or IMPL2 [At4g39120]
   Note: Imported from aragem model, gpr from Uniprot

MetaCyc:guanosine deoxyribonucleotides de novo biosynthesis I
1. ATP:dGDP phosphotransferase, EC 2.7.4.6
   Adenosine 5-triphosphate + H+, proton + dGDP -> Adenosine 5-diphosphate + dGTP  (chloroplast)
   Genes: NDPK3 [At4g11010] or NDPK2 [At5g63310] or AT4G23900 [At4g23900]

MetaCyc:methylglyoxal degradation I
1. (R)-S-Lactoylglutathione methylglyoxal-lyase (isomerizing), EC 4.4.1.5
   (R)-S-Lactoylglutathione <-> Glutathione + H+, proton + Methylglyoxal  (chloroplast)
   Genes: AT1G67280 [At1g67280]

MetaCyc:methylglyoxal degradation VIII
1. (R)-S-Lactoylglutathione methylglyoxal-lyase (isomerizing), EC 4.4.1.5
   (R)-S-Lactoylglutathione <-> Glutathione + H+, proton + Methylglyoxal  (chloroplast)
   Genes: AT1G67280 [At1g67280]

MetaCyc:glycine betaine biosynthesis III (plants)
1. p-cumic alcohol:NAD+ oxidoreductase, EC 1.2.1.8
   H2O, water + NAD+ + Betaine aldehyde <-> NADH + 2 H+, proton + Betaine  (chloroplast)
   Genes: ALDH10A8 [At1g74920]
   Note: Imported from aragem model, gpr from Uniprot

MetaCyc:hydroxymethylpyrimidine salvage
1. ATP:4-amino-5-hydroxymethyl-2-methylpyrimidine 5-phosphotransferase, EC 2.7.1.49
   Adenosine 5-triphosphate + H+, proton + 4-Amino-5-hydroxymethyl-2-methylpyrimidine -> Adenosine 5-diphosphate + 4-Amino-2-methyl-5-(phosphooxymethyl)pyrimidine  (chloroplast)
   Genes: TH1 [At1g22940]
   Note: Imported from aragem model, gpr from Uniprot
2. ATP:4-amino-2-methyl-5-phosphomethylpyrimidine phosphotransferase, EC 2.7.4.7
   Adenosine 5-triphosphate + 4-Amino-2-methyl-5-(phosphooxymethyl)pyrimidine -> Adenosine 5-diphosphate + 2 H+, proton + 4-Amino-5-hydroxymethyl-2-methylpyrimidine diphosphate  (chloroplast)
   Genes: A0A0B2SKQ5
   Note: Imported from aragem model, gpr from Uniprot

MetaCyc:4-amino-2-methyl-5-diphosphomethylpyrimidine biosynthesis I
1. 5-amino-1-(5-phospho-D-ribosyl)imidazole formate-lyase (decarboxylating, 4-amino-2-methyl-5-phosphomethylpyrimidine-forming), EC 4.1.99.17
   S-Adenosylmethionine + 5-Aminoimidazole ribonucleotide <-> Formate + L-Methionine + H+, proton + 5'-Deoxyadenosine + 4-Amino-2-methyl-5-(phosphooxymethyl)pyrimidine + CO  (chloroplast)
   Genes: THIC [At2g29630]
2. ATP:4-amino-2-methyl-5-phosphomethylpyrimidine phosphotransferase, EC 2.7.4.7
   Adenosine 5-triphosphate + 4-Amino-2-methyl-5-(phosphooxymethyl)pyrimidine -> Adenosine 5-diphosphate + 2 H+, proton + 4-Amino-5-hydroxymethyl-2-methylpyrimidine diphosphate  (chloroplast)
   Genes: A0A0B2SKQ5
   Note: Imported from aragem model, gpr from Uniprot

MetaCyc:selenate reduction
1. ATP:selenate adenylyltransferase, EC 2.7.7.4
   Adenosine 5-triphosphate + H+, proton + Selenate -> Diphosphate, Pyrophosphate + Adenylyl selenate  (chloroplast)
   Genes: APS3 [At4g14680] or APS4 [At5g43780] or APS1 [At3g22890] or APS2 [At1g19920]
   Note: Imported from aragem model, gpr from Uniprot

Carotenoid biosynthesis
1. 7,9,7',9'-tetracis-lycopene cis-trans-isomerase, EC 5.2.1.13
   7,9,7',9'-tetracis-Lycopene -> Lycopene  (chloroplast)
   Genes: CRTISO [At1g06820]
   Note: Imported from aragem model, gpr from Uniprot

MetaCyc:trans-lycopene biosynthesis II (oxygenic phototrophs and green sulfur bacteria)
1. 7,9,7',9'-tetracis-lycopene cis-trans-isomerase, EC 5.2.1.13
   7,9,7',9'-tetracis-Lycopene -> Lycopene  (chloroplast)
   Genes: CRTISO [At1g06820]
   Note: Imported from aragem model, gpr from Uniprot
2. 9,15,9'-tricis-zeta-carotene cis-trans-isomerase, EC 5.2.1.12
   9,15,9'-tricis-zeta-Carotene <-> 9,9'-dicis-zeta-Carotene  (chloroplast)
   Genes: Z-ISO [At1g10830]

MetaCyc:nonaprenyl diphosphate biosynthesis I
1. geranyl-diphosphate:isopentenyl-diphosphate transtransferase (adding 7 isopentenyl units), EC 2.5.1.84
   3 H+, proton + 7 [PR0101] Isopentenyl_diphosphate + Geranyl_diphosphate -> 7 Diphosphate, Pyrophosphate + all-trans-Nonaprenyl diphosphate  (chloroplast)
   Genes: Os05g0582300 or Os12g0271700
   Note: Imported from aragem model, gpr from Uniprot

MetaCyc:nonaprenyl diphosphate biosynthesis II
1. geranylgeranyl-diphosphate:isopentenyl-diphosphate transtransferase (adding 5 isopentenyl units; 2.5.1.85
   3 H+, proton + 5 [PR0101] Isopentenyl_diphosphate + Geranylgeranyl_diphosphate -> 5 Diphosphate, Pyrophosphate + all-trans-Nonaprenyl diphosphate  (chloroplast)
   Genes: SPS2 [AT1G17050] or SPS1 [AT1G78510]

MetaCyc:L-arginine degradation I (arginase pathway)
1. L-arginine amidinohydrolase, EC 3.5.3.1
   H2O, water + L-Arginine <-> L-Ornithine + Urea  (chloroplast)
   Genes: ARGAH2 [At4g08870]
   Note: Imported from aragem model, gpr from Uniprot
2. L-ornithine:2-oxo-acid aminotransferase, EC 2.6.1.13
   alpha-Ketoglutarate, 2-Oxoglutarate + L-Ornithine + H+, proton <-> Glutamate + L-glutamic  (chloroplast)
   Genes: GRMZM2G119583_T02.CDS or GRMZM2G119583_T01.CDS or GRMZM2G005973_T01.CDS
   Note: Evidence and GPR from Uniprot or BRENDA

MetaCyc:putrescine biosynthesis III
1. L-arginine amidinohydrolase, EC 3.5.3.1
   H2O, water + L-Arginine <-> L-Ornithine + Urea  (chloroplast)
   Genes: ARGAH2 [At4g08870]
   Note: Imported from aragem model, gpr from Uniprot

MetaCyc:salicylate biosynthesis I
1. chorismate hydroxymutase, EC 5.4.4.2
   2 H+, proton + Chorismate <-> Isochorismate  (chloroplast)
   Genes: ICS2 [At1g18870] or EDS16 [At1g74710]

MetaCyc:salicylate biosynthesis II
1. chorismate hydroxymutase, EC 5.4.4.2
   2 H+, proton + Chorismate <-> Isochorismate  (chloroplast)
   Genes: ICS2 [At1g18870] or EDS16 [At1g74710]

Salicylic acid biosynthesis
1. chorismate hydroxymutase, EC 5.4.4.2
   2 H+, proton + Chorismate <-> Isochorismate  (chloroplast)
   Genes: ICS2 [At1g18870] or EDS16 [At1g74710]
2. Isochorismate transporter, precursor for SA production
   Isochorismate [chloroplast] -> Isochorismate [cytosol]

MetaCyc:trehalose biosynthesis I
1. UDP-glucose:D-glucose-6-phosphate 1-alpha-D-glucosyltransferase, EC 2.4.1.15
   UDP-Glucose + D-Glucose 6-phosphate -> Uridine diphosphate + H+, proton + alpha,alpha'-Trehalose 6-phosphate  (chloroplast)
   Genes: Potri.001G139500 or Potri.006G175500 or Potri.015G074000 or Potri.010G104500 or Potri.018G097700 or Potri.008G136500 or Potri.012G078500 or Potri.011G070900 or Potri.003G094500 or Potri.004G061500 or Potri.001G383600 or Potri.011G103900 or Potri.004G064600
   Note: Evidence and GPR from Uniprot or BRENDA
2. trehalose-6-phosphate phosphohydrolase, EC 3.1.3.12
   H2O, water + alpha,alpha'-Trehalose 6-phosphate -> Orthophosphate + 2 H+, proton + alpha,alpha-Trehalose  (chloroplast)
   Genes: A0AAN7RLJ0
   Note: Imported from aragem model, gpr from Uniprot

MetaCyc:pyrimidine nucleobases salvage I
1. UMP:diphosphate phospho-alpha-D-ribosyltransferase, EC 2.4.2.9
   Diphosphate, Pyrophosphate + Uridine 5-phosphate <-> Uracil + 5-Phosphoribosyl 1-pyrophosphate  (chloroplast)
   Genes: UPP [At3g53900]

MetaCyc:putrescine biosynthesis I
1. L-arginine carboxy-lyase (agmatine-forming), EC 4.1.1.19
   L-Arginine -> CO2, carbon dioxide + Agmatine  (chloroplast)
   Genes: ADC2 [At4g34710] or ADC1 [At2g16500]
   Note: Imported from aragem model, gpr from Uniprot
2. agmatine amidinohydrolase, EC 3.5.3.11
   H2O, water + Agmatine -> Urea + Putrescine  (chloroplast)
   Genes: ARGAH2 [At4g08870]
   Note: Imported from aragem model, gpr from Uniprot

MetaCyc:putrescine biosynthesis II
1. L-arginine carboxy-lyase (agmatine-forming), EC 4.1.1.19
   L-Arginine -> CO2, carbon dioxide + Agmatine  (chloroplast)
   Genes: ADC2 [At4g34710] or ADC1 [At2g16500]
   Note: Imported from aragem model, gpr from Uniprot

MetaCyc:homocysteine and cysteine interconversion
1. O-succinyl-L-homoserine succinate-lyase (adding cysteine), EC 2.5.1.48
   Cysteine + O-Succinyl-L-homoserine <-> Cystathionine + Succinate  (chloroplast)
   Note: Imported from aragem model, gpr from Uniprot
2. L-serine hydro-lyase (adding homocysteine; L-cystathionine-forming), EC 4.2.1.22
   Serine + Homocysteine <-> H2O, water + Cystathionine  (chloroplast)
   Genes: GRMZM2G569855_T02.CDS or GRMZM2G155323_T02.CDS or GRMZM2G082185_T01.CDS or GRMZM2G569855_T01.CDS or GRMZM2G155323_T01.CDS
   Note: Evidence and GPR from Uniprot or BRENDA

MetaCyc:acetyl-CoA biosynthesis from citrate
1. acetyl-CoA:oxaloacetate C-acetyltransferase [(pro-S)-carboxymethyl-forming, ADP-phosphorylating], EC 2.3.3.8
   Adenosine 5-triphosphate + CoA + Citrate -> Adenosine 5-diphosphate + Orthophosphate + [FA0705] CoA 2:0 [Acetyl coenzyme A] + Oxaloacetate  (chloroplast)
   Note: Imported from aragem model, gpr from Uniprot

MetaCyc:sulfite oxidation IV (sulfite oxidase)
1. sulfite:oxygen oxidoreductase, EC 1.8.3.1
   H2O, water + O2, oxygen + Sulfite -> Hydrogen peroxide + Sulfate  (chloroplast)
   Note: Imported from aragem model, gpr from Uniprot

MetaCyc:1D-myo-inositol hexakisphosphate biosynthesis III (Spirodela polyrrhiza)
1. 1D-myo-inositol-3-phosphate lyase (isomerizing), EC 5.5.1.4
   D-Glucose 6-phosphate -> 1D-myo-Inositol 3-phosphate  (chloroplast)
2. ATP:1D-myo-inositol 3-phosphotransferase;, EC 2.7.1.64
   Adenosine 5-triphosphate + H+, proton + myo-Inositol -> Adenosine 5-diphosphate + 1D-myo-Inositol 3-phosphate  (chloroplast)
   Genes: unknown gene
   Note: Evidence and GPR from Uniprot or BRENDA

MetaCyc:pyrimidine deoxyribonucleosides salvage
1. deoxycytidine aminohydrolase, EC 3.5.4.5
   H2O, water + H+, proton + Deoxycytidine -> Ammonia + Deoxyuridine  (chloroplast)
   Genes: Potri.006G150600 or Potri.018G066400
   Note: Evidence and GPR from Uniprot or BRENDA
2. ATP:deoxyuridine 5'-phosphotransferase, EC 2.7.1.145, 2.7.1.21
   Adenosine 5-triphosphate + H+, proton + Deoxyuridine -> Adenosine 5-diphosphate + dUMP  (chloroplast)
   Note: Imported from aragem model, gpr from Uniprot

Benzoate degradation
1. acetaldehyde:NAD+ oxidoreductase (CoA-acetylating), EC 1.2.1.10
   NAD+ + CoA + Acetaldehyde <-> NADH + [FA0705] CoA 2:0 [Acetyl coenzyme A] + H+, proton  (chloroplast)
   Note: Imported from aragem model, gpr from Uniprot

Degradation of aromatic compounds
1. acetaldehyde:NAD+ oxidoreductase (CoA-acetylating), EC 1.2.1.10
   NAD+ + CoA + Acetaldehyde <-> NADH + [FA0705] CoA 2:0 [Acetyl coenzyme A] + H+, proton  (chloroplast)
   Note: Imported from aragem model, gpr from Uniprot

Dioxin degradation
1. acetaldehyde:NAD+ oxidoreductase (CoA-acetylating), EC 1.2.1.10
   NAD+ + CoA + Acetaldehyde <-> NADH + [FA0705] CoA 2:0 [Acetyl coenzyme A] + H+, proton  (chloroplast)
   Note: Imported from aragem model, gpr from Uniprot

Xylene degradation
1. acetaldehyde:NAD+ oxidoreductase (CoA-acetylating), EC 1.2.1.10
   NAD+ + CoA + Acetaldehyde <-> NADH + [FA0705] CoA 2:0 [Acetyl coenzyme A] + H+, proton  (chloroplast)
   Note: Imported from aragem model, gpr from Uniprot

Ascorbate and aldarate metabolism
1. glutathione:dehydroascorbate oxidoreductase, EC 1.8.5.1
   2 Glutathione + Dehydroascorbate -> Ascorbate + Glutathione disulfide  (chloroplast)
   Genes: DHAR3 [At5g16710]
   Note: Imported from aragem model, gpr from Uniprot
2. L-ascorbate:oxygen oxidoreductase, EC 1.10.3.3
   O2, oxygen + 2 Ascorbate -> 2 H2O, water + 2 Dehydroascorbate  (chloroplast)
   Note: Imported from aragem model, gpr from Uniprot

MetaCyc:L-glutamate degradation I
1. L-glutamate:NAD+ oxidoreductase (deaminating), EC 1.4.1.14, 1.4.1.2, 1.4.1.3
   H2O, water + NAD+ + Glutamate <-> NADH + Ammonia + alpha-Ketoglutarate, 2-Oxoglutarate + H+, proton  (chloroplast)
   Genes: GLT1 [At5g53460]
   Note: Imported from aragem model, gpr from Uniprot

MetaCyc:phytochromobilin biosynthesis
1. protoheme,reduced ferredoxin:oxygen oxidoreductase (alpha-methene-oxidizing, hydroxylating), EC 1.14.15.20
   3 O2, oxygen + 8 H+, proton + 6 Reduced ferredoxin + Heme -> 3 H2O, water + 6 Oxidized ferredoxin + Fe2+ + CO + Biliverdin  (chloroplast)
   Genes: A0ABD1G529 or A0ABD1G539 or A0ABD1G567
   Note: Imported from aragem model, gpr from Uniprot
2. (3Z)-phytochromobilin:ferredoxin oxidoreductase, EC 1.3.7.4
   4 H+, proton + 2 Reduced ferredoxin + Biliverdin -> 2 Oxidized ferredoxin + (3Z)-Phytochromobilin  (chloroplast)
   Genes: HY2 [At3g09150]
   Note: Evidence and GPR from Uniprot or BRENDA

Tryptophan metabolism
1. acetyl-CoA:aralkylamine N-acetyltransferase, EC 2.3.1.87
   [FA0705] CoA 2:0 [Acetyl coenzyme A] + Serotonin -> CoA + N-Acetylserotonin  (chloroplast)
   Genes: NSI [At1g32070] or AT1G26220 [At1g26220]
   Note: Imported from aragem model, gpr from Uniprot

MetaCyc:monoterpene biosynthesis
1. geranyl-diphosphate diphosphate-lyase [cyclizing; (4S)-limonene-forming], EC 4.2.3.16
   Geranyl_diphosphate -> Diphosphate, Pyrophosphate + (S)-Limonene  (chloroplast)
   Genes: A0A1D6LTV0
   Note: Imported from aragem model, gpr from Uniprot

Monoterpenoid biosynthesis
1. geranyl-diphosphate diphosphate-lyase [cyclizing; (4S)-limonene-forming], EC 4.2.3.16
   Geranyl_diphosphate -> Diphosphate, Pyrophosphate + (S)-Limonene  (chloroplast)
   Genes: A0A1D6LTV0
   Note: Imported from aragem model, gpr from Uniprot
2. geranyl-diphosphate diphosphate-lyase [(3S)-linalool-forming], EC 4.2.3.25
   H2O, water + Geranyl_diphosphate -> Diphosphate, Pyrophosphate + (+)-Linalool  (chloroplast)
   Genes: TPS14 [At1g61680]
   Note: Evidence and GPR from Uniprot or BRENDA

MetaCyc:ent-kaurene biosynthesis I
1. ent-copalyl-diphosphate diphosphate-lyase, EC 4.2.3.19
   ent-Copalyl diphosphate -> Diphosphate, Pyrophosphate + 3 H+, proton + ent-Kaurene  (chloroplast)
   Genes: GA2 [At1g79460]
   Note: Imported from aragem model, gpr from Uniprot
2. ent-copalyl-diphosphate lyase, EC 5.5.1.13
   3 H+, proton + Geranylgeranyl_diphosphate -> ent-Copalyl diphosphate  (chloroplast)
   Genes: GA1 [At4g02780]
   Note: Imported from aragem model, gpr from Uniprot

MetaCyc:D-serine degradation
1. R11100, EC 4.1.99.1, 4.1.99.2, 4.3.1.17, 4.3.3.8
   Dehydroalanine -> 2-Iminopropanoate  (chloroplast)
   Genes: P25306
   Note: Evidence and GPR from Uniprot or BRENDA
2. 2-iminopropanoate aminohydrolase, EC 3.5.99.10, 4.1.99.1, 4.1.99.2, 4.3.1.17
   H2O, water + 2-Iminopropanoate -> Ammonia + Pyruvate  (chloroplast)
   Genes: P25306
   Note: Evidence and GPR from Uniprot or BRENDA

MetaCyc:NADH repair (eukaryotes)
1. (6S)-6beta-hydroxy-1,4,5,6-tetrahydronicotinamide-adenine dinucleotide hydro-lyase (ATP-hydrolysing, NADH-forming), EC 4.2.1.93
   Adenosine 5-triphosphate + (6S)-6beta-Hydroxy-1,4,5,6-tetrahydronicotinamide-adenine dinucleotide -> NADH + Adenosine 5-diphosphate + Orthophosphate + 3 H+, proton  (chloroplast)
   Genes: AT5G19150 [At5g19150]
   Note: Evidence and GPR from Uniprot or BRENDA

MetaCyc:NADPH repair (eukaryotes)
1. (6S)-6beta-hydroxy-1,4,5,6-tetrahydronicotinamide-adenine-dinucleotide-phosphate hydro-lyase (ATP-hydrolysing; NADPH-forming), EC 4.2.1.93
   Adenosine 5-triphosphate + (6S)-6beta-Hydroxy-1,4,5,6-tetrahydronicotinamide-adenine dinucleotide phosphate -> NADPH + Adenosine 5-diphosphate + Orthophosphate + H+, proton  (chloroplast)
   Genes: AT5G19150 [At5g19150]
   Note: Evidence and GPR from Uniprot or BRENDA

MetaCyc:L-methionine degradation I (to L-homocysteine)
1. ATP:L-methionine S-adenosyltransferase, EC 2.5.1.6
   H2O, water + Adenosine 5-triphosphate + L-Methionine -> Orthophosphate + Diphosphate, Pyrophosphate + S-Adenosylmethionine  (chloroplast)
   Genes: GRMZM2G120302_T02.CDS or GRMZM2G120302_T01.CDS
   Note: Evidence and GPR from Uniprot or BRENDA
2. S-adenosyl-L-homocysteine hydrolase, EC 3.13.2.1
   H2O, water + Adenosylhomocysteine -> Homocysteine + Adenosine  (chloroplast)
   Genes: Potri.001G320500 or Potri.017G059400
   Note: Evidence and GPR from Uniprot or BRENDA

MetaCyc:S-adenosyl-L-methionine biosynthesis
1. ATP:L-methionine S-adenosyltransferase, EC 2.5.1.6
   H2O, water + Adenosine 5-triphosphate + L-Methionine -> Orthophosphate + Diphosphate, Pyrophosphate + S-Adenosylmethionine  (chloroplast)
   Genes: GRMZM2G120302_T02.CDS or GRMZM2G120302_T01.CDS
   Note: Evidence and GPR from Uniprot or BRENDA

MetaCyc:ethene biosynthesis I (plants)
1. ATP:L-methionine S-adenosyltransferase, EC 2.5.1.6
   H2O, water + Adenosine 5-triphosphate + L-Methionine -> Orthophosphate + Diphosphate, Pyrophosphate + S-Adenosylmethionine  (chloroplast)
   Genes: GRMZM2G120302_T02.CDS or GRMZM2G120302_T01.CDS
   Note: Evidence and GPR from Uniprot or BRENDA

MetaCyc:adenine and adenosine salvage VI
1. ATP:adenosine 5'-phosphotransferase, EC 2.7.1.20
   Adenosine 5-triphosphate + Adenosine -> Adenosine 5-diphosphate + Adenosine 5-monophosphate + H+, proton  (chloroplast)
   Genes: GRMZM2G144245_T01.CDS or GRMZM2G051842_T01.CDS or GRMZM2G171400_T01.CDS or GRMZM2G473104_T01.CDS or GRMZM2G072091_T01.CDS or GRMZM2G121128_T01.CDS or GRMZM2G051842_T02.CDS
   Note: Evidence and GPR from Uniprot or BRENDA

MetaCyc:UTP and CTP dephosphorylation I
1. cytidine-5'-monophosphate phosphohydrolase, EC 3.1.3.5, 3.1.3.91
   H2O, water + Cytidine 5-monophosphate -> Orthophosphate + Cytidine  (chloroplast)
   Genes: GRMZM2G044819_T01.CDS or GRMZM2G044819_T02.CDS or GRMZM2G044819_T03.CDS
   Note: Evidence and GPR from Uniprot or BRENDA
2. uridine 5'-monophosphate phosphohydrolase, EC 3.1.3.5
   H2O, water + Uridine 5-phosphate -> Orthophosphate + Uridine  (chloroplast)
   Genes: GRMZM2G044819_T01.CDS or GRMZM2G044819_T02.CDS or GRMZM2G044819_T03.CDS
   Note: Evidence and GPR from Uniprot or BRENDA

MetaCyc:L-ornithine biosynthesis II
1. L-ornithine:2-oxo-acid aminotransferase, EC 2.6.1.13
   alpha-Ketoglutarate, 2-Oxoglutarate + L-Ornithine + H+, proton <-> Glutamate + L-glutamic  (chloroplast)
   Genes: GRMZM2G119583_T02.CDS or GRMZM2G119583_T01.CDS or GRMZM2G005973_T01.CDS
   Note: Evidence and GPR from Uniprot or BRENDA

MetaCyc:adenosine nucleotides degradation I
1. AMP aminohydrolase, EC 3.5.4.17, 3.5.4.6
   H2O, water + Adenosine 5-monophosphate + H+, proton -> Ammonia + Inosine 5-Monophosphate  (chloroplast)
   Genes: Potri.006G102000 or Potri.016G119300 or Potri.010G034800
   Note: Evidence and GPR from Uniprot or BRENDA
2. IMP:NAD+ oxidoreductase, EC 1.1.1.205
   H2O, water + NAD+ + H+, proton + Inosine 5-Monophosphate <-> NADH + Xanthosine 5'-phosphate  (chloroplast)
   Genes: GRMZM2G035042_T01.CDS
   Note: Evidence and GPR from Uniprot or BRENDA

MetaCyc:guanosine nucleotides degradation I
1. guanosine 5'-monophosphate phosphohydrolase, EC 3.1.3.5
   H2O, water + GMP -> Orthophosphate + 2 H+, proton + Guanosine  (chloroplast)
   Genes: GRMZM2G044819_T01.CDS or GRMZM2G044819_T02.CDS or GRMZM2G044819_T03.CDS
   Note: Evidence and GPR from Uniprot or BRENDA

MetaCyc:guanosine nucleotides degradation II
1. guanosine 5'-monophosphate phosphohydrolase, EC 3.1.3.5
   H2O, water + GMP -> Orthophosphate + 2 H+, proton + Guanosine  (chloroplast)
   Genes: GRMZM2G044819_T01.CDS or GRMZM2G044819_T02.CDS or GRMZM2G044819_T03.CDS
   Note: Evidence and GPR from Uniprot or BRENDA

MetaCyc:hexaprenyl diphosphate biosynthesis
1. (2E,6E)-farnesyl-diphosphate:isopentenyl-diphosphate farnesyltranstransferase (adding 3 isopentenyl units), EC 2.5.1.83
   3 H+, proton + 3 [PR0101] Isopentenyl_diphosphate + [PR010301] trans_trans-Farnesyl_diphosphate -> 3 Diphosphate, Pyrophosphate + all-trans-Hexaprenyl diphosphate  (chloroplast)
   Genes: GRMZM2G112728_T05.CDS or GRMZM2G163809_T05.CDS or GRMZM2G112728_T03.CDS or GRMZM2G115077_T01.CDS or GRMZM2G112728_T01.CDS or GRMZM2G163809_T03.CDS or GRMZM2G163809_T06.CDS or GRMZM2G112728_T06.CDS or GRMZM2G112728_T04.CDS or GRMZM2G163809_T04.CDS or GRMZM2G112728_T02.CDS or GRMZM2G163809_T01.CDS or GRMZM2G163809_T02.CDS
   Note: Evidence and GPR from Uniprot or BRENDA

MetaCyc:heptaprenyl diphosphate biosynthesis
1. (2E,6E)-farnesyl-diphosphate:isopentenyl-diphosphate farnesyltranstransferase (adding 4 isopentenyl units), EC 2.5.1.30
   3 H+, proton + 4 [PR0101] Isopentenyl_diphosphate + [PR010301] trans_trans-Farnesyl_diphosphate -> 4 Diphosphate, Pyrophosphate + all-trans-Heptaprenyl diphosphate  (chloroplast)
   Genes: GRMZM2G112728_T05.CDS or GRMZM2G163809_T05.CDS or GRMZM2G112728_T03.CDS or GRMZM2G115077_T01.CDS or GRMZM2G112728_T01.CDS or GRMZM2G163809_T03.CDS or GRMZM2G163809_T06.CDS or GRMZM2G112728_T06.CDS or GRMZM2G112728_T04.CDS or GRMZM2G163809_T04.CDS or GRMZM2G112728_T02.CDS or GRMZM2G163809_T01.CDS or GRMZM2G163809_T02.CDS
   Note: Evidence and GPR from Uniprot or BRENDA

MetaCyc:plastoquinol-9 biosynthesis I
1. 4-hydroxyphenylpyruvate:oxygen oxidoreductase (hydroxylating,decarboxylating); 1.13.11.27
   O2, oxygen + 3-(4-Hydroxyphenyl)pyruvate -> CO2, carbon dioxide + Homogentisate  (chloroplast)
   Genes: PDS1 [AT1G06570]

MetaCyc:octaprenyl diphosphate biosynthesis
1. (2E,6E)-farnesyl-diphosphate:isopentenyl-diphosphate farnesyltranstransferase (adding 5 isopentenyl units), EC 2.5.1.90
   3 H+, proton + 5 [PR0101] Isopentenyl_diphosphate + [PR010301] trans_trans-Farnesyl_diphosphate -> 5 Diphosphate, Pyrophosphate + all-trans-Octaprenyl diphosphate  (chloroplast)
   Genes: GRMZM2G112728_T05.CDS or GRMZM2G163809_T05.CDS or GRMZM2G112728_T03.CDS or GRMZM2G115077_T01.CDS or GRMZM2G112728_T01.CDS or GRMZM2G163809_T03.CDS or GRMZM2G163809_T06.CDS or GRMZM2G112728_T06.CDS or GRMZM2G112728_T04.CDS or GRMZM2G163809_T04.CDS or GRMZM2G112728_T02.CDS or GRMZM2G163809_T01.CDS or GRMZM2G163809_T02.CDS
   Note: Evidence and GPR from Uniprot or BRENDA

MetaCyc:pyrimidine deoxyribonucleotides dephosphorylation
1. dUTP nucleotidohydrolase, EC 3.6.1.23
   H2O, water + H+, proton + dUTP -> Diphosphate, Pyrophosphate + dUMP  (chloroplast)
   Genes: unknown gene
   Note: Evidence and GPR from Uniprot or BRENDA

MetaCyc:pyrimidine ribonucleosides salvage II
1. cytidine aminohydrolase, EC 3.5.4.5
   H2O, water + H+, proton + Cytidine -> Ammonia + Uridine  (chloroplast)
   Genes: Potri.006G150600 or Potri.018G066400
   Note: Evidence and GPR from Uniprot or BRENDA

MetaCyc:urea degradation II
1. urea amidohydrolase, EC 3.5.1.5
   H2O, water + 2 H+, proton + Urea -> CO2, carbon dioxide + 2 Ammonia  (chloroplast)
   Genes: Potri.008G177900
   Note: Evidence and GPR from Uniprot or BRENDA

MetaCyc:pseudouridine degradation
1. ATP:pseudouridine 5'-phosphotransferase, EC 2.7.1.83
   Adenosine 5-triphosphate + H+, proton + Pseudouridine -> Adenosine 5-diphosphate + Pseudouridine 5'-phosphate  (chloroplast)
   Genes: Potri.004G151600 or Potri.004G152100
   Note: Evidence and GPR from Uniprot or BRENDA
2. uracil hydro-lyase (adding D-ribose 5-phosphate;pseudouridine-5'-phosphate-forming), EC 4.2.1.70
   2 H+, proton + Uracil + D-Ribose 5-phosphate <-> H2O, water + Pseudouridine 5'-phosphate  (chloroplast)
   Genes: Potri.013G154200 or Potri.009G048600 or Potri.002G014366 or Potri.005G199300 or Potri.002G014432 or Potri.005G247000 or Potri.001G254001
   Note: Evidence and GPR from Uniprot or BRENDA

MetaCyc:GDP-L-fucose biosynthesis I (from GDP-D-mannose)
1. GDP-alpha-D-mannose 4,6-hydro-lyase (GDP-4-dehydro-alpha-D-rhamnose-forming);, EC 4.2.1.47
   GDP-mannose -> H2O, water + GDP-4-dehydro-6-deoxy-D-mannose  (chloroplast)
   Genes: Potri.005G116200 or Potri.007G013900 or GMD1 [At5g66280]
   Note: Evidence and GPR from Uniprot or BRENDA

MetaCyc:L-asparagine degradation I
1. L-asparagine amidohydrolase, EC 3.5.1.1, 3.5.1.38, 3.5.5.4
   H2O, water + L-Asparagine -> Ammonia + Aspartate  (chloroplast)
   Genes: Potri.004G199600 or Potri.006G207700 or Potri.009G161001 or Potri.016G074200 or Potri.002G122900 or Potri.014G080600 or Potri.012G063400 or Potri.014G022900
   Note: Evidence and GPR from Uniprot or BRENDA

MetaCyc:guanine and guanosine salvage III
1. ATP:guanosine 5'-phosphotransferase, EC 2.7.1.73
   Adenosine 5-triphosphate + H+, proton + Guanosine -> Adenosine 5-diphosphate + GMP  (chloroplast)
   Note: Evidence and GPR from Uniprot or BRENDA

MetaCyc:4-aminobutanoate degradation I
1. succinate-semialdehyde:NAD+ oxidoreductase, EC 1.2.1.16, 1.2.1.24
   H2O, water + NAD+ + Succinate semialdehyde -> NADH + H+, proton + Succinate  (chloroplast)
   Genes: Potri.016G102000 or Potri.010G174000 or Potri.008G081900
   Note: Evidence and GPR from Uniprot or BRENDA
2. 4-aminobutanoate:2-oxoglutarate aminotransferase, EC 2.6.1.19
   alpha-Ketoglutarate, 2-Oxoglutarate + H+, proton + 4-Aminobutanoate <-> Glutamate + Succinate semialdehyde  (chloroplast)
   Genes: Potri.016G018500 or Potri.006G020900
   Note: Evidence and GPR from Uniprot or BRENDA

MetaCyc:4-aminobutanoate degradation IV
1. succinate-semialdehyde:NAD+ oxidoreductase, EC 1.2.1.16, 1.2.1.24
   H2O, water + NAD+ + Succinate semialdehyde -> NADH + H+, proton + Succinate  (chloroplast)
   Genes: Potri.016G102000 or Potri.010G174000 or Potri.008G081900
   Note: Evidence and GPR from Uniprot or BRENDA

Tyrosine metabolism
1. succinate-semialdehyde:NAD+ oxidoreductase, EC 1.2.1.16, 1.2.1.24
   H2O, water + NAD+ + Succinate semialdehyde -> NADH + H+, proton + Succinate  (chloroplast)
   Genes: Potri.016G102000 or Potri.010G174000 or Potri.008G081900
   Note: Evidence and GPR from Uniprot or BRENDA

MetaCyc:cyanide degradation
1. L-cysteine hydrogen-sulfide-lyase (adding HCN), EC 4.4.1.9
   Cysteine + Hydrogen cyanide <-> H+, proton + Hydrosulfide + 3-Cyano-L-alanine  (chloroplast)
   Genes: Potri.002G160800 or Potri.014G086300
   Note: Evidence and GPR from Uniprot or BRENDA

MetaCyc:cyanide detoxification I
1. L-cysteine hydrogen-sulfide-lyase (adding HCN), EC 4.4.1.9
   Cysteine + Hydrogen cyanide <-> H+, proton + Hydrosulfide + 3-Cyano-L-alanine  (chloroplast)
   Genes: Potri.002G160800 or Potri.014G086300
   Note: Evidence and GPR from Uniprot or BRENDA
2. L-asparagine hydro-lyase (3-cyanoalanine-forming), EC 3.5.5.4, 4.2.1.65
   H2O, water + 3-Cyano-L-alanine -> L-Asparagine  (chloroplast)
   Genes: Potri.004G199600 or Potri.006G207700 or Potri.009G161001 or Potri.016G074200
   Note: Evidence and GPR from Uniprot or BRENDA

MetaCyc:D-mannose degradation I
1. D-mannose-6-phosphate aldose-ketose-isomerase, EC 5.3.1.8
   2 H+, proton + D-Mannose 6-phosphate <-> D-Fructose 6-phosphate  (chloroplast)
   Genes: Potri.004G099100 or Potri.017G115500
   Note: Evidence and GPR from Uniprot or BRENDA

MetaCyc:mannitol biosynthesis
1. D-mannose-6-phosphate aldose-ketose-isomerase, EC 5.3.1.8
   2 H+, proton + D-Mannose 6-phosphate <-> D-Fructose 6-phosphate  (chloroplast)
   Genes: Potri.004G099100 or Potri.017G115500
   Note: Evidence and GPR from Uniprot or BRENDA

MetaCyc:mannitol degradation II
1. D-mannose-6-phosphate aldose-ketose-isomerase, EC 5.3.1.8
   2 H+, proton + D-Mannose 6-phosphate <-> D-Fructose 6-phosphate  (chloroplast)
   Genes: Potri.004G099100 or Potri.017G115500
   Note: Evidence and GPR from Uniprot or BRENDA

MetaCyc:glycerol degradation I
1. ATP:glycerol 3-phosphotransferase, EC 2.7.1.30
   Adenosine 5-triphosphate + Glycerol <-> Adenosine 5-diphosphate + H+, proton + sn-Glycerol 3-phosphate  (chloroplast)
   Genes: Potri.009G122300 or Potri.003G030900
   Note: Evidence and GPR from Uniprot or BRENDA

MetaCyc:L-serine biosynthesis II
1. L-serine:pyruvate aminotransferase, EC 2.6.1.51
   Pyruvate + Serine + H+, proton <-> L-Alanine + Hydroxypyruvate  (chloroplast)
   Genes: Potri.001G253300 or Potri.009G047700
   Note: Evidence and GPR from Uniprot or BRENDA

MetaCyc:glycine biosynthesis
1. L-threonine acetaldehyde-lyase (glycine-forming), EC 4.1.2.48, 4.1.2.5
   L-Threonine <-> Glycine + Acetaldehyde  (chloroplast)
   Genes: Potri.013G046400 or Potri.019G018500
   Note: Evidence and GPR from Uniprot or BRENDA